glycine betaine degradation II (mammalian) in an organism or community that the file does not name
Subsystem of R_gnavus (DriesClose/Validation-PaRMMoSaHN), a genome-scale metabolic model of an organism or community that the file does not name. It holds 3 reactions and 2 genes.

reaction | equation | compartment | EC | gene rule | PMID
Trimethylaminoacetate:L-homosysteine S-methyltransferase | Homocysteine + BET -> L-Methionine + Dimethylglycine | cytosol | 2.1.1.5 | BPNJPA_06765 | -
5,10-Methylenetetrahydrofolate:glycine hydroxymethyltransferase | H2O + Glycine + 5-10-Methylenetetrahydrofolate <-> L-Serine + Tetrahydrofolate | cytosol | 2.1.2.1 | BPNJPA_09580 | -
5,10-methylenetetrahydromethanopterin:glycine hydroxymethyltransferase | L-Serine + H4MPT -> H2O + Glycine + 5,10-Methylenetetrahydromethanopterin | cytosol | 2.1.2.1 | BPNJPA_09580 | -

Genes: BPNJPA_09580, BPNJPA_06765